# Cardiolipin Biosynthesis CL(16:0/a-17:0/25:0/a-25:0) (SMP0208403)

Organism: Homo sapiens
Category: Metabolite Pathway / Metabolic

## Summary
Cardiolipin (CL) is an important component of the inner mitochondrial membrane where it constitutes about 20% of the total lipid composition. It is essential for the optimal function of numerous enzymes that are involved in mitochondrial energy metabolism (Wikipedia). Cardiolipin biosynthesis occurs mainly in the mitochondria, but there also exists an alternative synthesis route for CDP-diacylglycerol that takes place in the endoplasmic reticulum. This second route may supplement this pathway. All membrane-localized enzymes are coloured dark green in the image. First, dihydroxyacetone phosphate (or glycerone phosphate) from glycolysis is used by the cytosolic enzyme glycerol-3-phosphate dehydrogenase [NAD(+)] to synthesize sn-glycerol 3-phosphate. Second, the mitochondrial outer membrane enzyme glycerol-3-phosphate acyltransferase esterifies an acyl-group to the sn-1 position of sn-glycerol 3-phosphate to form 1-acyl-sn-glycerol 3-phosphate (lysophosphatidic acid or LPA). Third, the enzyme 1-acyl-sn-glycerol-3-phosphate acyltransferase converts LPA into phosphatidic acid (PA or 1,2-diacyl-sn-glycerol 3-phosphate) by esterifying an acyl-group to the sn-2 position of the glycerol backbone. PA is then transferred to the inner mitochondrial membrane to continue cardiolipin synthesis. Fourth, magnesium-dependent phosphatidate cytidylyltransferase catalyzes the conversion of PA into CDP-diacylglycerol. Fifth, CDP-diacylglycerol--glycerol-3-phosphate 3-phosphatidyltransferase synthesizes phosphatidylglycerophosphate (PGP). Sixth, phosphatidylglycerophosphatase and protein-tyrosine phosphatase dephosphorylates PGP to form phosphatidylglycerol (PG). Last, cardiolipin synthase catalyzes the synthesis of cardiolipin by transferring a phosphatidyl group from a second CDP-diacylglycerol to PG. It requires a divalent metal cation cofactor.

## References
PMID 16678169, PMID 21173190, PMID 22409430, PMID 18238778, PMID 16460752, PMID 24549054, PMID 7772607, PMID 14702039, PMID 17974005